2576376.3 (emmamglass/Bacterial_Pathogens_GENRE_Database): Tryptophan metabolism
Organism: Streptococcus sp. 1643
3 reactions and 5 genes.
The model file names no subsystems; reactions are grouped by the subsystem or pathway that their identifiers have in BiGG, VMH, KEGG or MetaCyc, so a group may be only a fragment of its pathway.
The model names genes by KEGG entries, such as mfo:Metfor_2628. These are probably homologs, not this organism's own genes.

1. Acetyl-CoA:aralkylamine N-acetyltransferase, EC 2.3.1.87
   Serotonin + Acetyl-CoA → N-Acetylserotonin + CoA + H+  (cytosol)
   Genes: mfo:Metfor_2628

2. 2-Aminomuconate Aminohydrolase, EC 3.5.99.5
   o-Aminomuconate + H2O → NH3 + 4-Oxalocrotonate  (cytosol)
   Genes: mmai:sS8_3505

3. Indole Acetamide Hydrolase, EC 3.5.1.4
   Indole-3-acetamide + H2O → Indoleacetate + NH3  (cytosol)
   Genes: fbt:D770_25305 or lagg:B0E33_10030 or vei:Veis_0353

Genes: mfo:Metfor_2628, mmai:sS8_3505, fbt:D770_25305, lagg:B0E33_10030, vei:Veis_0353